One subsystem of Path2Models BMID000000141665, a genome-scale metabolic model of Anaplasma marginale (strain St. Maries): 6 reactions and 5 genes.
The model assigns no subsystems; reactions are grouped by the KEGG pathway of their KEGG reaction, so a group may be only a fragment of its pathway. Arrows are two-way because the pipeline did not curate directions.

1. Isocitrate:NADP+ oxidoreductase (decarboxylating), EC 1.1.1.42
   CO(2) + 2-oxoglutarate + NADPH <=> NADP(+) + isocitrate(3-)  (intracellular)
   Genes: AM1131

2. RX:glutathione R-transferase, EC 2.5.1.18
   hexyl group + R-S-Glutathione <=> glutathione + RX  (intracellular)
   Genes: AM390

3. gamma-L-glutamyl-L-cysteine:glycine ligase (ADP-forming), EC 6.3.2.3
   H(+) + glutathione + ADP + phosphate <=> glycine + ATP + L-gamma-glutamyl-L-cysteinate(1-)  (intracellular)
   Genes: AM203

4. L-glutamate:L-cysteine gamma-ligase (ADP-forming), EC 6.3.2.2
   H(+) + L-gamma-glutamyl-L-cysteinate(1-) + ADP + phosphate <=> ATP + L-cysteine zwitterion + L-glutamate  (intracellular)
   Genes: AM1186

5. L-cysteinylglycine dipeptidase, EC 3.4.11.1, 3.4.11.2, 3.4.11.23, 3.4.13.-, 3.4.13.18, 3.4.13.3
   H2O + L-cysteinylglycine <=> glycine + L-cysteine zwitterion  (intracellular)
   Genes: AM956

6. R04951, EC 3.4.11.1, 3.4.11.2, 3.4.11.23, 3.4.13.-
   H2O + R-S-Cysteinylglycine <=> S-alkyl-L-cysteine + glycine  (intracellular)
   Genes: AM956

Genes: AM1131, AM203, AM1186, AM390, AM956

Subsystem: Glutathione metabolism